Cholesterol metabolism in Escherichia coli MP021017 6
Subsystem of AGORA2 Escherichia coli MP021017 6, a genome-scale metabolic model of Escherichia coli MP021017 6, version 2.01. It holds 5 reactions and 4 genes.

1. Dimethylallyltranstransferase (DMATT), EC 2.5.1.1
   Dimethylallyl diphosphate + Isopentenyl diphosphate -> Geranyl diphosphate + Diphosphate  (cytosol)
   Genes: unknown genes and ECMP0210176_RS18360 and ECMP0210176_RS02325

2. Geranyltranstransferase (GRTT), EC 2.5.1.10
   Geranyl diphosphate + Isopentenyl diphosphate -> Farnesyl diphosphate + Diphosphate  (cytosol)
   Genes: (unknown gene and ECMP0210176_RS18360 and unknown gene and ECMP0210176_RS02325) or ECMP0210176_RS02325

3. Farnesyltranstransferase (FRTT), EC 2.5.1.29
   Farnesyl diphosphate + Isopentenyl diphosphate -> 2-trans,6-trans,10-trans-geranylgeranyl diphosphate(3-) + Diphosphate  (cytosol)
   Genes: ECMP0210176_RS18360

4. Farnesyltranstransferase (Trans, Trans, Cis-Geranylgeranyl Diphosphate-Generating) (FT), EC 2.5.1.-
   Farnesyl diphosphate + Isopentenyl diphosphate -> Diphosphate + trans,trans,cis-Geranylgeranyl diphosphate  (cytosol)
   Genes: ECMP0210176_RS01390

5. Squalene epoxidase (nad[c]) (SQLE)
   H+ + NADH + O2 + squalene -> (S)-2,3-epoxysqualene + H2O + NAD+  (cytosol)
   Genes: WP_001373648.1